Alanine and aspartate metabolism;Glycine, serine and threonine metabolism in Chlamydomonas reinhardtii
Subsystem of iCre1355_mixo (FarukEfe/McMasterU-iGEM-2025-Modelling), a genome-scale metabolic model of Chlamydomonas reinhardtii. It holds 3 reactions and 6 genes.

1. aspartate aminotransferase, chloroplast, EC 2.6.1.1
   2-Oxoglutarate + L-Aspartate ⇌ L-Glutamate + Oxaloacetate  (chloroplast)
   Genes: Cre02.g097900.t1.2 or Cre09.g387726.t1.1 or Cre02.g147302.t1.1

2. alanine---glyoxylate aminotransferase
   L-Alanine + Glyoxylate → Pyruvate + Glycine  (mitochondria)
   Genes: Cre03.g182800.t1.1 or Cre16.g650650.t1.1 or Cre06.g294650.t1.2

3. alanine---glyoxylate aminotransferase, glyoxysome
   L-Alanine + Glyoxylate → Pyruvate + Glycine  (glyoxysome)
   Genes: Cre03.g182800.t1.1 or Cre16.g650650.t1.1 or Cre06.g294650.t1.2